Path2Models BMID000000142023: Tetracycline biosynthesis
Organism: Lactobacillus rhamnosus (strain ATCC 53103 / GG)
1 reaction and 4 genes.
The model assigns no subsystems; reactions are grouped by the KEGG pathway of their KEGG reaction, so a group may be only a fragment of its pathway. Arrows are two-way because the pipeline did not curate directions.

1. Acetyl-CoA:carbon-dioxide ligase (ADP-forming), EC 6.4.1.2
   H(+) + malonyl-CoA(5-) + ADP + phosphate <-> acetyl-CoA(4-) + ATP + bicarbonate  (intracellular)
   Genes: LGG_02110 or LGG_02111 or LGG_02112 or LGG_02114

Genes: LGG_02110, LGG_02111, LGG_02112, LGG_02114